Glycerophospholipid metabolism in Saccharomyces cerevisiae S288C
Subsystem of The Consensus Genome-Scale Metabolic Model of Yeast (hongzhonglu/digital_cell_course), a genome-scale metabolic model of Saccharomyces cerevisiae S288C. It holds 105 reactions and 21 genes.

- ATP + choline → ADP + choline phosphate + H+ in the cytoplasm. choline kinase (EC 2.7.1.32), encoded by CKI1. PMID 10329685.
- ATP + ethanolamine → ADP + H+ + O-phosphoethanolamine in the cytoplasm. ethanolamine kinase (EC 2.7.1.32, 2.7.1.82), encoded by EKI1 or CKI1. PMID 9506987.
- CTP + H+ + O-phosphoethanolamine → CDP-ethanolamine + diphosphate in the cytoplasm. phosphoethanolamine cytidyltransferase (EC 2.7.7.14), encoded by ECT1.
- dihydroxyacetone phosphate + H+ + NADH → glycerol 3-phosphate + NAD in the cytoplasm. glycerol-3-phosphate dehydrogenase (NAD) (EC 1.1.1.8), encoded by GPD1 or GPD2. PMID 8196651.
- dihydroxyacetone phosphate + H+ + NADH → glycerol 3-phosphate + NAD in the mitochondrion. glycerol-3-phosphate dehydrogenase (NAD) (EC 1.1.1.8), encoded by GPD2.
- H+ + phosphatidate (1-16:0, 2-16:1) + CTP ⇌ diphosphate + CDP-diacylglycerol (1-16:0, 2-16:1) in the endoplasmic reticulum membrane. CDP-diacylglycerol synthase (1-16:0, 2-16:1), ER membrane (EC 2.7.7.41), encoded by CDS1. PMID 22345606.
- CDP-diacylglycerol (1-16:0, 2-16:1) + L-serine → 2 H+ + CMP + phosphatidyl-L-serine (1-16:0, 2-16:1) in the endoplasmic reticulum membrane. PS synthase (1-16:0, 2-16:1), ER membrane (EC 2.7.8.8), encoded by CHO1. PMID 22345606. model.S(1281,1138) curated (PR #222)
- H+ + phosphatidate (1-16:1, 2-16:1) + CTP ⇌ diphosphate + CDP-diacylglycerol (1-16:1, 2-16:1) in the endoplasmic reticulum membrane. CDP-diacylglycerol synthase (1-16:1, 2-16:1), ER membrane (EC 2.7.7.41), encoded by CDS1. PMID 22345606.
- CDP-diacylglycerol (1-16:1, 2-16:1) + L-serine → 2 H+ + CMP + phosphatidyl-L-serine (1-16:1, 2-16:1) in the endoplasmic reticulum membrane. PS synthase (1-16:1, 2-16:1), ER membrane (EC 2.7.8.8), encoded by CHO1. PMID 22345606. model.S(1281,1139) curated (PR #222)
- H+ + phosphatidate (1-18:0, 2-16:1) + CTP ⇌ diphosphate + CDP-diacylglycerol (1-18:0, 2-16:1) in the endoplasmic reticulum membrane. CDP-diacylglycerol synthase (1-18:0, 2-16:1), ER membrane (EC 2.7.7.41), encoded by CDS1. PMID 22345606.
- CDP-diacylglycerol (1-18:0, 2-16:1) + L-serine → 2 H+ + CMP + phosphatidyl-L-serine (1-18:0, 2-16:1) in the endoplasmic reticulum membrane. PS synthase (1-18:0, 2-16:1), ER membrane (EC 2.7.8.8), encoded by CHO1. PMID 22345606. model.S(1281,1140) curated (PR #222)
- H+ + phosphatidate (1-16:0, 2-18:1) + CTP ⇌ diphosphate + CDP-diacylglycerol (1-16:0, 2-18:1) in the endoplasmic reticulum membrane. CDP-diacylglycerol synthase (1-16:0, 2-18:1), ER membrane (EC 2.7.7.41), encoded by CDS1. PMID 22345606.
- CDP-diacylglycerol (1-16:0, 2-18:1) + L-serine → 2 H+ + CMP + phosphatidyl-L-serine (1-16:0, 2-18:1) in the endoplasmic reticulum membrane. PS synthase (1-16:0, 2-18:1), ER membrane (EC 2.7.8.8), encoded by CHO1. PMID 22345606. model.S(1281,1142) curated (PR #222)
- H+ + phosphatidate (1-18:0, 2-18:1) + CTP ⇌ diphosphate + CDP-diacylglycerol (1-18:0, 2-18:1) in the endoplasmic reticulum membrane. CDP-diacylglycerol synthase (1-18:0, 2-18:1), ER membrane (EC 2.7.7.41), encoded by CDS1. PMID 22345606.
- CDP-diacylglycerol (1-18:0, 2-18:1) + L-serine → 2 H+ + CMP + phosphatidyl-L-serine (1-18:0, 2-18:1) in the endoplasmic reticulum membrane. PS synthase (1-18:0, 2-18:1), ER membrane (EC 2.7.8.8), encoded by CHO1. PMID 22345606. model.S(1281,1144) curated (PR #222)
- H+ + phosphatidate (1-18:1, 2-18:1) + CTP ⇌ diphosphate + CDP-diacylglycerol (1-18:1, 2-18:1) in the endoplasmic reticulum membrane. CDP-diacylglycerol synthase (1-18:1, 2-18:1), ER membrane (EC 2.7.7.41), encoded by CDS1. PMID 22345606.
- CDP-diacylglycerol (1-18:1, 2-18:1) + L-serine → 2 H+ + CMP + phosphatidyl-L-serine (1-18:1, 2-18:1) in the endoplasmic reticulum membrane. PS synthase (1-18:1, 2-18:1), ER membrane (EC 2.7.8.8), encoded by CHO1. PMID 22345606. model.S(1281,1145) curated (PR #222)
- CTP + H+ + phosphatidate (1-16:1, 2-16:1) ⇌ diphosphate + CDP-diacylglycerol (1-16:1, 2-16:1) in the mitochondrial membrane. CDP-diacylglycerol synthase (1-16:1, 2-16:1), mitochondrial membrane (EC 2.7.7.41), encoded by CDS1. PMID 22345606.
- CDP-diacylglycerol (1-16:1, 2-16:1) + glycerol 3-phosphate → CMP + 3-(3-sn-phosphatidyl)-sn-glycerol 1-phosphate (1-16:1, 2-16:1) in the mitochondrial membrane. phosphatidylglycerolphosphate synthase (1-16:1, 2-16:1), mitochondrial membrane (EC 2.7.8.5), encoded by PGS1. PMID 22345606. model.S(1588,1229) curated (PR #222)
- 3-(3-sn-phosphatidyl)-sn-glycerol 1-phosphate (1-16:1, 2-16:1) + H2O → 2 H+ + phosphate + phosphatidylglycerol (1-16:1, 2-16:1) in the mitochondrial membrane. PGP phosphatase (1-16:1, 2-16:1), mitochondrial membrane (EC 3.1.3.27), encoded by GEP4. PMID 22345606. model.S(1588,1235) curated (PR #222)
- H2O + phosphatidylglycerol (1-16:1, 2-16:1) → 2 H+ + glycerol 3-phosphate + diglyceride (1-16:1, 2-16:1) in the mitochondrial membrane. PG phospholipase C (1-16:1, 2-16:1), mitochondrial membrane (EC 3.1.4.-), encoded by PGC1. PMID 22345606. model.S(1588,1773) curated (PR #222)
- CTP + H+ + phosphatidate (1-16:0, 2-18:1) ⇌ diphosphate + CDP-diacylglycerol (1-16:0, 2-18:1) in the mitochondrial membrane. CDP-diacylglycerol synthase (1-16:0, 2-18:1), mitochondrial membrane (EC 2.7.7.41), encoded by CDS1. PMID 22345606.
- phosphatidyl-L-serine (1-16:0, 2-16:1) → CO2 + phosphatidylethanolamine (1-16:0, 2-16:1) in the mitochondrial membrane. PS decarboxylase (1-16:0, 2-16:1), mitochondrial membrane (EC 4.1.1.65), encoded by PSD1. PMID 22345606. model.S(1588,1156) curated (PR #222)
- phosphatidyl-L-serine (1-16:1, 2-16:1) → CO2 + phosphatidylethanolamine (1-16:1, 2-16:1) in the mitochondrial membrane. PS decarboxylase (1-16:1, 2-16:1), mitochondrial membrane (EC 4.1.1.65), encoded by PSD1. PMID 22345606. model.S(1588,1157) curated (PR #222)
- phosphatidyl-L-serine (1-18:0, 2-16:1) → CO2 + phosphatidylethanolamine (1-18:0, 2-16:1) in the mitochondrial membrane. PS decarboxylase (1-18:0, 2-16:1), mitochondrial membrane (EC 4.1.1.65), encoded by PSD1. PMID 22345606. model.S(1588,1158) curated (PR #222)
- phosphatidyl-L-serine (1-18:1, 2-16:1) → CO2 + phosphatidylethanolamine (1-18:1, 2-16:1) in the mitochondrial membrane. PS decarboxylase (1-18:1, 2-16:1), mitochondrial membrane (EC 4.1.1.65), encoded by PSD1. PMID 22345606. model.S(1588,1159) curated (PR #222)
- phosphatidyl-L-serine (1-16:0, 2-18:1) → CO2 + phosphatidylethanolamine (1-16:0, 2-18:1) in the mitochondrial membrane. PS decarboxylase (1-16:0, 2-18:1), mitochondrial membrane (EC 4.1.1.65), encoded by PSD1. PMID 22345606. model.S(1588,1160) curated (PR #222)
- phosphatidyl-L-serine (1-16:1, 2-18:1) → CO2 + phosphatidylethanolamine (1-16:1, 2-18:1) in the mitochondrial membrane. PS decarboxylase (1-16:1, 2-18:1), mitochondrial membrane (EC 4.1.1.65), encoded by PSD1. PMID 22345606. model.S(1588,1161) curated (PR #222)
- phosphatidyl-L-serine (1-18:0, 2-18:1) → CO2 + phosphatidylethanolamine (1-18:0, 2-18:1) in the mitochondrial membrane. PS decarboxylase (1-18:0, 2-18:1), mitochondrial membrane (EC 4.1.1.65), encoded by PSD1. PMID 22345606. model.S(1588,1162) curated (PR #222)
- phosphatidyl-L-serine (1-18:1, 2-18:1) → CO2 + phosphatidylethanolamine (1-18:1, 2-18:1) in the mitochondrial membrane. PS decarboxylase (1-18:1, 2-18:1), mitochondrial membrane (EC 4.1.1.65), encoded by PSD1. PMID 22345606. model.S(1588,1163) curated (PR #222)
- diglyceride (1-16:0, 2-16:1) + CDP-ethanolamine → H+ + CMP + phosphatidylethanolamine (1-16:0, 2-16:1) in the endoplasmic reticulum membrane. ethanolaminephosphotransferase (1-16:0, 2-16:1), ER membrane (EC 2.7.8.1, 2.7.8.2), encoded by EPT1. PMID 22345606.
- phosphatidylethanolamine (1-16:0, 2-16:1) + S-adenosyl-L-methionine → H+ + S-adenosyl-L-homocysteine + phosphatidyl-N-methylethanolamine (1-16:0, 2-16:1) in the endoplasmic reticulum membrane. PE methyltransferase (1-16:0, 2-16:1), ER membrane (EC 2.1.1.17, 2.1.1.71), encoded by CHO2 or OPI3. PMID 22345606.
- S-adenosyl-L-methionine + phosphatidyl-N-methylethanolamine (1-16:0, 2-16:1) → H+ + S-adenosyl-L-homocysteine + phosphatidyl-N,N-dimethylethanolamine (1-16:0, 2-16:1) in the endoplasmic reticulum membrane. phosphatidyl-N-methylethanolamine methyltransferase (1-16:0, 2-16:1), ER membrane (EC 2.1.1.17, 2.1.1.71), encoded by OPI3. PMID 22345606.
- S-adenosyl-L-methionine + phosphatidyl-N,N-dimethylethanolamine (1-16:0, 2-16:1) → H+ + S-adenosyl-L-homocysteine + phosphatidylcholine (1-16:0, 2-16:1) in the endoplasmic reticulum membrane. phosphatidyl-N,N-dimethylethanolamine methyltransferase (1-16:0, 2-16:1), ER membrane (EC 2.1.1.17, 2.1.1.71), encoded by OPI3. PMID 22345606.
- diglyceride (1-16:1, 2-16:1) + CDP-ethanolamine → H+ + CMP + phosphatidylethanolamine (1-16:1, 2-16:1) in the endoplasmic reticulum membrane. ethanolaminephosphotransferase (1-16:1, 2-16:1), ER membrane (EC 2.7.8.1, 2.7.8.2), encoded by EPT1. PMID 22345606.
- S-adenosyl-L-methionine + phosphatidylethanolamine (1-16:1, 2-16:1) → H+ + S-adenosyl-L-homocysteine + phosphatidyl-N-methylethanolamine (1-16:1, 2-16:1) in the endoplasmic reticulum membrane. PE methyltransferase (1-16:1, 2-16:1), ER membrane (EC 2.1.1.17, 2.1.1.71), encoded by CHO2 or OPI3. PMID 22345606.
- S-adenosyl-L-methionine + phosphatidyl-N-methylethanolamine (1-16:1, 2-16:1) → H+ + S-adenosyl-L-homocysteine + phosphatidyl-N,N-dimethylethanolamine (1-16:1, 2-16:1) in the endoplasmic reticulum membrane. phosphatidyl-N-methylethanolamine methyltransferase (1-16:1, 2-16:1), ER membrane (EC 2.1.1.17, 2.1.1.71), encoded by OPI3. PMID 22345606.
- S-adenosyl-L-methionine + phosphatidyl-N,N-dimethylethanolamine (1-16:1, 2-16:1) → H+ + S-adenosyl-L-homocysteine + phosphatidylcholine (1-16:1, 2-16:1) in the endoplasmic reticulum membrane. phosphatidyl-N,N-dimethylethanolamine methyltransferase (1-16:1, 2-16:1), ER membrane (EC 2.1.1.17, 2.1.1.71), encoded by OPI3. PMID 22345606.
- diglyceride (1-18:0, 2-16:1) + CDP-ethanolamine → H+ + CMP + phosphatidylethanolamine (1-18:0, 2-16:1) in the endoplasmic reticulum membrane. ethanolaminephosphotransferase (1-18:0, 2-16:1), ER membrane (EC 2.7.8.1, 2.7.8.2), encoded by EPT1. PMID 22345606.
- diglyceride (1-18:1, 2-16:1) + CDP-ethanolamine → H+ + CMP + phosphatidylethanolamine (1-18:1, 2-16:1) in the endoplasmic reticulum membrane. ethanolaminephosphotransferase (1-18:1, 2-16:1), ER membrane (EC 2.7.8.1, 2.7.8.2), encoded by EPT1. PMID 22345606.
- diglyceride (1-16:0, 2-18:1) + CDP-ethanolamine → H+ + CMP + phosphatidylethanolamine (1-16:0, 2-18:1) in the endoplasmic reticulum membrane. ethanolaminephosphotransferase (1-16:0, 2-18:1), ER membrane (EC 2.7.8.1, 2.7.8.2), encoded by EPT1. PMID 22345606.
- S-adenosyl-L-methionine + phosphatidylethanolamine (1-16:0, 2-18:1) → H+ + S-adenosyl-L-homocysteine + phosphatidyl-N-methylethanolamine (1-16:0, 2-18:1) in the endoplasmic reticulum membrane. PE methyltransferase (1-16:0, 2-18:1), ER membrane (EC 2.1.1.17, 2.1.1.71), encoded by CHO2 or OPI3. PMID 22345606.
- S-adenosyl-L-methionine + phosphatidyl-N-methylethanolamine (1-16:0, 2-18:1) → H+ + S-adenosyl-L-homocysteine + phosphatidyl-N,N-dimethylethanolamine (1-16:0, 2-18:1) in the endoplasmic reticulum membrane. phosphatidyl-N-methylethanolamine methyltransferase (1-16:0, 2-18:1), ER membrane (EC 2.1.1.17, 2.1.1.71), encoded by OPI3. PMID 22345606.
- S-adenosyl-L-methionine + phosphatidyl-N,N-dimethylethanolamine (1-16:0, 2-18:1) → H+ + S-adenosyl-L-homocysteine + phosphatidylcholine (1-16:0, 2-18:1) in the endoplasmic reticulum membrane. phosphatidyl-N,N-dimethylethanolamine methyltransferase (1-16:0, 2-18:1), ER membrane (EC 2.1.1.17, 2.1.1.71), encoded by OPI3. PMID 22345606.
- diglyceride (1-16:1, 2-18:1) + CDP-ethanolamine → H+ + CMP + phosphatidylethanolamine (1-16:1, 2-18:1) in the endoplasmic reticulum membrane. ethanolaminephosphotransferase (1-16:1, 2-18:1), ER membrane (EC 2.7.8.1, 2.7.8.2), encoded by EPT1. PMID 22345606.
- S-adenosyl-L-methionine + phosphatidylethanolamine (1-16:1, 2-18:1) → H+ + S-adenosyl-L-homocysteine + phosphatidyl-N-methylethanolamine (1-16:1, 2-18:1) in the endoplasmic reticulum membrane. PE methyltransferase (1-16:1, 2-18:1), ER membrane (EC 2.1.1.17, 2.1.1.71), encoded by CHO2 or OPI3. PMID 22345606.
- S-adenosyl-L-methionine + phosphatidyl-N-methylethanolamine (1-16:1, 2-18:1) → H+ + S-adenosyl-L-homocysteine + phosphatidyl-N,N-dimethylethanolamine (1-16:1, 2-18:1) in the endoplasmic reticulum membrane. phosphatidyl-N-methylethanolamine methyltransferase (1-16:1, 2-18:1), ER membrane (EC 2.1.1.17, 2.1.1.71), encoded by OPI3. PMID 22345606.
- S-adenosyl-L-methionine + phosphatidyl-N,N-dimethylethanolamine (1-16:1, 2-18:1) → H+ + S-adenosyl-L-homocysteine + phosphatidylcholine (1-16:1, 2-18:1) in the endoplasmic reticulum membrane. phosphatidyl-N,N-dimethylethanolamine methyltransferase (1-16:1, 2-18:1), ER membrane (EC 2.1.1.17, 2.1.1.71), encoded by OPI3. PMID 22345606.
- diglyceride (1-18:0, 2-18:1) + CDP-ethanolamine → H+ + CMP + phosphatidylethanolamine (1-18:0, 2-18:1) in the endoplasmic reticulum membrane. ethanolaminephosphotransferase (1-18:0, 2-18:1), ER membrane (EC 2.7.8.1, 2.7.8.2), encoded by EPT1. PMID 22345606.
- S-adenosyl-L-methionine + phosphatidylethanolamine (1-18:0, 2-18:1) → H+ + S-adenosyl-L-homocysteine + phosphatidyl-N-methylethanolamine (1-18:0, 2-18:1) in the endoplasmic reticulum membrane. PE methyltransferase (1-18:0, 2-18:1), ER membrane (EC 2.1.1.17, 2.1.1.71), encoded by CHO2 or OPI3. PMID 22345606.
- S-adenosyl-L-methionine + phosphatidyl-N-methylethanolamine (1-18:0, 2-18:1) → H+ + S-adenosyl-L-homocysteine + phosphatidyl-N,N-dimethylethanolamine (1-18:0, 2-18:1) in the endoplasmic reticulum membrane. phosphatidyl-N-methylethanolamine methyltransferase (1-18:0, 2-18:1), ER membrane (EC 2.1.1.17, 2.1.1.71), encoded by OPI3. PMID 22345606.
- S-adenosyl-L-methionine + phosphatidyl-N,N-dimethylethanolamine (1-18:0, 2-18:1) → H+ + S-adenosyl-L-homocysteine + phosphatidylcholine (1-18:0, 2-18:1) in the endoplasmic reticulum membrane. phosphatidyl-N,N-dimethylethanolamine methyltransferase (1-18:0, 2-18:1), ER membrane (EC 2.1.1.17, 2.1.1.71), encoded by OPI3. PMID 22345606.
- diglyceride (1-18:1, 2-18:1) + CDP-ethanolamine → H+ + CMP + phosphatidylethanolamine (1-18:1, 2-18:1) in the endoplasmic reticulum membrane. ethanolaminephosphotransferase (1-18:1, 2-18:1), ER membrane (EC 2.7.8.1, 2.7.8.2), encoded by EPT1. PMID 22345606.
- S-adenosyl-L-methionine + phosphatidylethanolamine (1-18:1, 2-18:1) → H+ + S-adenosyl-L-homocysteine + phosphatidyl-N-methylethanolamine (1-18:1, 2-18:1) in the endoplasmic reticulum membrane. PE methyltransferase (1-18:1, 2-18:1), ER membrane (EC 2.1.1.17, 2.1.1.71), encoded by CHO2 or OPI3. PMID 22345606.
- S-adenosyl-L-methionine + phosphatidyl-N-methylethanolamine (1-18:1, 2-18:1) → H+ + S-adenosyl-L-homocysteine + phosphatidyl-N,N-dimethylethanolamine (1-18:1, 2-18:1) in the endoplasmic reticulum membrane. phosphatidyl-N-methylethanolamine methyltransferase (1-18:1, 2-18:1), ER membrane (EC 2.1.1.17, 2.1.1.71), encoded by OPI3. PMID 22345606.
- S-adenosyl-L-methionine + phosphatidyl-N,N-dimethylethanolamine (1-18:1, 2-18:1) → H+ + S-adenosyl-L-homocysteine + phosphatidylcholine (1-18:1, 2-18:1) in the endoplasmic reticulum membrane. phosphatidyl-N,N-dimethylethanolamine methyltransferase (1-18:1, 2-18:1), ER membrane (EC 2.1.1.17, 2.1.1.71), encoded by OPI3. PMID 22345606.
- diglyceride (1-16:0, 2-16:1) + CDP-choline → H+ + CMP + phosphatidylcholine (1-16:0, 2-16:1) in the endoplasmic reticulum membrane. cholinephosphotransferase (1-16:0, 2-16:1), ER membrane (EC 2.7.8.1, 2.7.8.2), encoded by EPT1 or CPT1. PMID 22345606.
- diglyceride (1-16:1, 2-16:1) + CDP-choline → H+ + CMP + phosphatidylcholine (1-16:1, 2-16:1) in the endoplasmic reticulum membrane. cholinephosphotransferase (1-16:1, 2-16:1), ER membrane (EC 2.7.8.1, 2.7.8.2), encoded by EPT1 or CPT1. PMID 22345606.
- diglyceride (1-18:0, 2-16:1) + CDP-choline → H+ + CMP + phosphatidylcholine (1-18:0, 2-16:1) in the endoplasmic reticulum membrane. cholinephosphotransferase (1-18:0, 2-16:1), ER membrane (EC 2.7.8.1, 2.7.8.2), encoded by EPT1 or CPT1. PMID 22345606.
- diglyceride (1-18:1, 2-16:1) + CDP-choline → H+ + CMP + phosphatidylcholine (1-18:1, 2-16:1) in the endoplasmic reticulum membrane. cholinephosphotransferase (1-18:1, 2-16:1), ER membrane (EC 2.7.8.1, 2.7.8.2), encoded by EPT1 or CPT1. PMID 22345606.
- diglyceride (1-16:0, 2-18:1) + CDP-choline → H+ + CMP + phosphatidylcholine (1-16:0, 2-18:1) in the endoplasmic reticulum membrane. cholinephosphotransferase (1-16:0, 2-18:1), ER membrane (EC 2.7.8.1, 2.7.8.2), encoded by EPT1 or CPT1. PMID 22345606.
- diglyceride (1-16:1, 2-18:1) + CDP-choline → H+ + CMP + phosphatidylcholine (1-16:1, 2-18:1) in the endoplasmic reticulum membrane. cholinephosphotransferase (1-16:1, 2-18:1), ER membrane (EC 2.7.8.1, 2.7.8.2), encoded by EPT1 or CPT1. PMID 22345606.
- diglyceride (1-18:0, 2-18:1) + CDP-choline → H+ + CMP + phosphatidylcholine (1-18:0, 2-18:1) in the endoplasmic reticulum membrane. cholinephosphotransferase (1-18:0, 2-18:1), ER membrane (EC 2.7.8.1, 2.7.8.2), encoded by EPT1 or CPT1. PMID 22345606.
- diglyceride (1-18:1, 2-18:1) + CDP-choline → H+ + CMP + phosphatidylcholine (1-18:1, 2-18:1) in the endoplasmic reticulum membrane. cholinephosphotransferase (1-18:1, 2-18:1), ER membrane (EC 2.7.8.1, 2.7.8.2), encoded by EPT1 or CPT1. PMID 22345606.
- 3-(3-sn-phosphatidyl)-sn-glycerol 1-phosphate (1-16:0, 2-16:1) + H2O → 2 H+ + phosphatidylglycerol (1-16:0, 2-16:1) + phosphate in the mitochondrial membrane. PGP phosphatase (1-16:0, 2-16:1), mitochondrial membrane (EC 3.1.3.27), encoded by GEP4. PMID 22345606. model.S(1588,1234) curated (PR #222)
- 3-(3-sn-phosphatidyl)-sn-glycerol 1-phosphate (1-18:0, 2-16:1) + H2O → 2 H+ + phosphate + phosphatidylglycerol (1-18:0, 2-16:1) in the mitochondrial membrane. PGP phosphatase (1-18:0, 2-16:1), mitochondrial membrane (EC 3.1.3.27), encoded by GEP4. PMID 22345606. model.S(1588,1236) curated (PR #222)
- 3-(3-sn-phosphatidyl)-sn-glycerol 1-phosphate (1-18:1, 2-16:1) + H2O → 2 H+ + phosphate + phosphatidylglycerol (1-18:1, 2-16:1) in the mitochondrial membrane. PGP phosphatase (1-18:1, 2-16:1), mitochondrial membrane (EC 3.1.3.27), encoded by GEP4. PMID 22345606. model.S(1588,1237) curated (PR #222)
- 3-(3-sn-phosphatidyl)-sn-glycerol 1-phosphate (1-16:0, 2-18:1) + H2O → 2 H+ + phosphate + phosphatidylglycerol (1-16:0, 2-18:1) in the mitochondrial membrane. PGP phosphatase (1-16:0, 2-18:1), mitochondrial membrane (EC 3.1.3.27), encoded by GEP4. PMID 22345606. model.S(1588,1238) curated (PR #222)
- 3-(3-sn-phosphatidyl)-sn-glycerol 1-phosphate (1-16:1, 2-18:1) + H2O → 2 H+ + phosphate + phosphatidylglycerol (1-16:1, 2-18:1) in the mitochondrial membrane. PGP phosphatase (1-16:1, 2-18:1), mitochondrial membrane (EC 3.1.3.27), encoded by GEP4. PMID 22345606. model.S(1588,1239) curated (PR #222)
- 1-acylglycerophosphocholine (16:0) + palmitoleoyl-CoA(4-) → phosphatidylcholine (1-16:0, 2-16:1) + CoA in the mitochondrial membrane. lysoPC acyltransferase (1-16:0, 2-16:1), mitochondrial membrane, no gene assigned.
- 1-acylglycerophosphocholine (16:0) + oleoyl-CoA → phosphatidylcholine (1-16:0, 2-18:1) + CoA in the mitochondrial membrane. lysoPC acyltransferase (1-16:0, 2-18:1), mitochondrial membrane, no gene assigned.
- 1-acylglycerophosphocholine (16:1) + palmitoleoyl-CoA(4-) → phosphatidylcholine (1-16:1, 2-16:1) + CoA in the mitochondrial membrane. lysoPC acyltransferase (1-16:1, 2-16:1), mitochondrial membrane, no gene assigned.
- 1-acylglycerophosphocholine (16:1) + oleoyl-CoA → phosphatidylcholine (1-16:1, 2-18:1) + CoA in the mitochondrial membrane. lysoPC acyltransferase (1-16:1, 2-18:1), mitochondrial membrane, no gene assigned.
- 1-acylglycerophosphocholine (18:0) + palmitoleoyl-CoA(4-) → phosphatidylcholine (1-18:0, 2-16:1) + CoA in the mitochondrial membrane. lysoPC acyltransferase (1-18:0, 2-16:1), mitochondrial membrane, no gene assigned.
- 1-acylglycerophosphocholine (18:0) + oleoyl-CoA → phosphatidylcholine (1-18:0, 2-18:1) + CoA in the mitochondrial membrane. lysoPC acyltransferase (1-18:0, 2-18:1), mitochondrial membrane, no gene assigned.
- 1-acylglycerophosphocholine (18:1) + palmitoleoyl-CoA(4-) → phosphatidylcholine (1-18:1, 2-16:1) + CoA in the mitochondrial membrane. lysoPC acyltransferase (1-18:1, 2-16:1), mitochondrial membrane, no gene assigned.
- 1-acylglycerophosphocholine (18:1) + oleoyl-CoA → phosphatidylcholine (1-18:1, 2-18:1) + CoA in the mitochondrial membrane. lysoPC acyltransferase (1-18:1, 2-18:1), mitochondrial membrane, no gene assigned.
- phosphatidylcholine (1-16:0, 2-16:1) + H2O → H+ + 1-acylglycerophosphocholine (16:0) + palmitoleate in the cell envelope. PC phospholipase B (1-16:0, 2-16:1), cell envelope (EC 3.1.1.5), encoded by PLB1. PMID 22345606.
- H2O + 1-acylglycerophosphocholine (16:0) → H+ + sn-glycero-3-phosphocholine + palmitate in the cell envelope. LPC phospholipase B (16:0), cell envelope (EC 3.1.1.5), encoded by PLB1. PMID 22345606.
- H2O + phosphatidylcholine (1-16:1, 2-16:1) → H+ + palmitoleate + 1-acylglycerophosphocholine (16:1) in the cell envelope. PC phospholipase B (1-16:1, 2-16:1), cell envelope (EC 3.1.1.5), encoded by PLB1. PMID 22345606.
- H2O + 1-acylglycerophosphocholine (16:1) → H+ + sn-glycero-3-phosphocholine + palmitoleate in the cell envelope. LPC phospholipase B (16:1), cell envelope (EC 3.1.1.5), encoded by PLB1. PMID 22345606.
- H2O + phosphatidylcholine (1-18:0, 2-16:1) → H+ + palmitoleate + 1-acylglycerophosphocholine (18:0) in the cell envelope. PC phospholipase B (1-18:0, 2-16:1), cell envelope (EC 3.1.1.5), encoded by PLB1. PMID 22345606.
- H2O + 1-acylglycerophosphocholine (18:0) → H+ + sn-glycero-3-phosphocholine + stearate in the cell envelope. LPC phospholipase B (18:0), cell envelope (EC 3.1.1.5), encoded by PLB1. PMID 22345606.
- H2O + phosphatidylcholine (1-18:1, 2-16:1) → H+ + palmitoleate + 1-acylglycerophosphocholine (18:1) in the cell envelope. PC phospholipase B (1-18:1, 2-16:1), cell envelope (EC 3.1.1.5), encoded by PLB1. PMID 22345606.
- H2O + 1-acylglycerophosphocholine (18:1) → H+ + sn-glycero-3-phosphocholine + oleate in the cell envelope. LPC phospholipase B (18:1), cell envelope (EC 3.1.1.5), encoded by PLB1. PMID 22345606.
- H2O + phosphatidylcholine (1-16:0, 2-18:1) → H+ + 1-acylglycerophosphocholine (16:0) + oleate in the cell envelope. PC phospholipase B (1-16:0, 2-18:1), cell envelope (EC 3.1.1.5), encoded by PLB1. PMID 22345606.
- H2O + phosphatidylcholine (1-16:1, 2-18:1) → H+ + 1-acylglycerophosphocholine (16:1) + oleate in the cell envelope. PC phospholipase B (1-16:1, 2-18:1), cell envelope (EC 3.1.1.5), encoded by PLB1. PMID 22345606.
- H2O + phosphatidylcholine (1-18:0, 2-18:1) → H+ + 1-acylglycerophosphocholine (18:0) + oleate in the cell envelope. PC phospholipase B (1-18:0, 2-18:1), cell envelope (EC 3.1.1.5), encoded by PLB1. PMID 22345606.
- H2O + phosphatidylcholine (1-18:1, 2-18:1) → H+ + 1-acylglycerophosphocholine (18:1) + oleate in the cell envelope. PC phospholipase B (1-18:1, 2-18:1), cell envelope (EC 3.1.1.5), encoded by PLB1. PMID 22345606.
- H2O + phosphatidylethanolamine (1-16:0, 2-16:1) → H+ + palmitoleate + 1-acylglycerophosphoethanolamine (16:0) in the cell envelope. PE phospholipase B (1-16:0, 2-16:1), cell envelope (EC 3.1.1.5), encoded by PLB2 or PLB1. PMID 22345606.
- H2O + 1-acylglycerophosphoethanolamine (16:0) → H+ + palmitate + sn-glycero-3-phosphoethanolamine in the cell envelope. LPE phospholipase B (16:0), cell envelope (EC 3.1.1.5), encoded by PLB2 or PLB1. PMID 22345606.
- H2O + phosphatidylethanolamine (1-16:1, 2-16:1) → H+ + palmitoleate + 1-acylglycerophosphoethanolamine (16:1) in the cell envelope. PE phospholipase B (1-16:1, 2-16:1), cell envelope (EC 3.1.1.5), encoded by PLB2 or PLB1. PMID 22345606.
- H2O + 1-acylglycerophosphoethanolamine (16:1) → H+ + palmitoleate + sn-glycero-3-phosphoethanolamine in the cell envelope. LPE phospholipase B (16:1), cell envelope (EC 3.1.1.5), encoded by PLB2 or PLB1. PMID 22345606.
- H2O + phosphatidylethanolamine (1-18:0, 2-16:1) → H+ + palmitoleate + 1-acylglycerophosphoethanolamine (18:0) in the cell envelope. PE phospholipase B (1-18:0, 2-16:1), cell envelope (EC 3.1.1.5), encoded by PLB2 or PLB1. PMID 22345606.
- H2O + 1-acylglycerophosphoethanolamine (18:0) → H+ + stearate + sn-glycero-3-phosphoethanolamine in the cell envelope. LPE phospholipase B (18:0), cell envelope (EC 3.1.1.5), encoded by PLB2 or PLB1. PMID 22345606.
- H2O + phosphatidylethanolamine (1-18:1, 2-16:1) → H+ + palmitoleate + 1-acylglycerophosphoethanolamine (18:1) in the cell envelope. PE phospholipase B (1-18:1, 2-16:1), cell envelope (EC 3.1.1.5), encoded by PLB2 or PLB1. PMID 22345606.
- H2O + 1-acylglycerophosphoethanolamine (18:1) → H+ + oleate + sn-glycero-3-phosphoethanolamine in the cell envelope. LPE phospholipase B (18:1), cell envelope (EC 3.1.1.5), encoded by PLB2 or PLB1. PMID 22345606.
- H2O + phosphatidylethanolamine (1-16:0, 2-18:1) → H+ + oleate + 1-acylglycerophosphoethanolamine (16:0) in the cell envelope. PE phospholipase B (1-16:0, 2-18:1), cell envelope (EC 3.1.1.5), encoded by PLB2 or PLB1. PMID 22345606.
- H2O + phosphatidylethanolamine (1-16:1, 2-18:1) → H+ + oleate + 1-acylglycerophosphoethanolamine (16:1) in the cell envelope. PE phospholipase B (1-16:1, 2-18:1), cell envelope (EC 3.1.1.5), encoded by PLB2 or PLB1. PMID 22345606.
- H2O + phosphatidylethanolamine (1-18:0, 2-18:1) → H+ + oleate + 1-acylglycerophosphoethanolamine (18:0) in the cell envelope. PE phospholipase B (1-18:0, 2-18:1), cell envelope (EC 3.1.1.5), encoded by PLB2 or PLB1. PMID 22345606.
- H2O + phosphatidylethanolamine (1-18:1, 2-18:1) → H+ + oleate + 1-acylglycerophosphoethanolamine (18:1) in the cell envelope. PE phospholipase B (1-18:1, 2-18:1), cell envelope (EC 3.1.1.5), encoded by PLB2 or PLB1. PMID 22345606.
- 1-phosphatidyl-1D-myo-inositol (1-18:1, 2-18:1) + H2O → H+ + oleate + 1-acylglycerophosphoinositol (18:1) in the cell envelope. PI phospholipase B (1-18:1, 2-18:1), cell envelope (EC 3.1.1.5), encoded by PLB3. PMID 22345606.
- H+ + H2O + phosphatidylcholine (1-18:1, 2-18:1) → choline + phosphatidate (1-18:1, 2-18:1) in the cell envelope. PC phospholipase D (1-18:1, 2-18:1), cell envelope (EC 3.1.4.4), encoded by SPO14. PMID 22345606. model.S(600,1785) curated (PR #222)
- CTP + H+ + phosphatidate ⇌ diphosphate + CDP-diacylglycerol in the mitochondrion. CTP:phosphatidate cytidyltransferase (EC 2.7.7.41), encoded by TAM41. added after new annotation (PR #142) | model.S(606,3616) curated (PR #222)
- H2O + 1-oleoyl-sn-glycerol → glycerol + H+ + oleate in the cytoplasm. Putative esterase YMR210W (EC 3.1.1.-), encoded by MGL2. added after new annotation (PR #142)